Arginine and proline metabolism - Lysobacter enzymogenes C3
KEGG pathway lez00330
Organism: Lysobacter enzymogenes C3 (Prokaryotes > Bacteria > other Gammaproteobacteria > Lysobacter)
Genes are placed on KEGG's reference pathway by orthology. The organism may not use every step.
Class: Metabolism > Amino acid metabolism

[Proline biosynthesis, glutamate => proline (module M00015, complete in this genome)]
1) L-Glutamate => L-Glutamyl 5-phosphate. ATP + L-Glutamate <=> ADP + L-Glutamyl 5-phosphate (R00239, EC 2.7.2.11). Catalysed by glutamate 5-kinase: proB (GLE_1844).
2) L-Glutamyl 5-phosphate => L-Glutamate 5-semialdehyde. L-Glutamate 5-semialdehyde + Orthophosphate + NADP+ <=> L-Glutamyl 5-phosphate + NADPH + H+ (R03313, EC 1.2.1.41). Catalysed by glutamate-5-semialdehyde dehydrogenase: proA (GLE_1845).
3) L-Glutamate 5-semialdehyde <=> (S)-1-Pyrroline-5-carboxylate. L-Glutamate 5-semialdehyde <=> (S)-1-Pyrroline-5-carboxylate + H2O (R03314). Non-enzymatic.
4) (S)-1-Pyrroline-5-carboxylate <=> L-Proline. L-Proline + NADP+ <=> (S)-1-Pyrroline-5-carboxylate + NADPH + H+ (R01251, EC 1.5.1.2). Catalysed by pyrroline-5-carboxylate reductase: proC (GLE_1160).

[Proline degradation, proline => glutamate (module M00970, complete in this genome)]
1) L-Proline => (S)-1-Pyrroline-5-carboxylate. L-Proline + Quinone <=> (S)-1-Pyrroline-5-carboxylate + Hydroquinone (R01253, EC 1.5.5.2). Catalysed by RHH-type transcriptional regulator, proline utilization regulon repressor / proline dehydrogenase / delta 1-pyrroline-5-carboxylate dehydrogenase: putA (GLE_0285).
2) (S)-1-Pyrroline-5-carboxylate <=> L-Glutamate 5-semialdehyde. L-Glutamate 5-semialdehyde <=> (S)-1-Pyrroline-5-carboxylate + H2O (R03314). Non-enzymatic.
3) L-Glutamate 5-semialdehyde => L-Glutamate. L-Glutamate 5-semialdehyde + NADP+ + H2O <=> L-Glutamate + NADPH + H+ (R13148, EC 1.2.1.88). Catalysed by RHH-type transcriptional regulator, proline utilization regulon repressor / proline dehydrogenase / delta 1-pyrroline-5-carboxylate dehydrogenase: putA.

[Polyamine biosynthesis, arginine => agmatine => putrescine => spermidine (module M00133, partly present)]
1) L-Arginine => Agmatine. L-Arginine <=> Agmatine + CO2 (R00566, EC 4.1.1.19). Catalysed by arginine decarboxylase: speA (GLE_0244).
2) Agmatine => Putrescine. Reaction R01157. No gene is listed for this step.
3) New starting compound: S-Adenosyl-L-methionine => S-Adenosylmethioninamine. S-Adenosyl-L-methionine + H+ <=> S-Adenosylmethioninamine + CO2 (R00178, EC 4.1.1.50). Catalysed by S-adenosylmethionine decarboxylase: speD (GLE_4264).
4) S-Adenosylmethioninamine + Putrescine => Spermidine. S-Adenosylmethioninamine + Putrescine <=> 5'-Methylthioadenosine + Spermidine (R01920, EC 2.5.1.16). Catalysed by spermidine synthase: speE (GLE_0243).

[Further reactions]
* gamma-L-Glutamylputrescine => gamma-Glutamyl-gamma-aminobutyraldehyde. gamma-L-Glutamylputrescine + H2O + Oxygen <=> gamma-Glutamyl-gamma-aminobutyraldehyde + Ammonia + Hydrogen peroxide (R07415, EC 1.4.3.-). Catalysed by gamma-glutamylputrescine oxidase: GLE_2917, GLE_5303.
* (S)-1-Pyrroline-5-carboxylate <=> L-Proline. L-Proline + NAD+ <=> (S)-1-Pyrroline-5-carboxylate + NADH + H+ (R01248, EC 1.5.1.2). Catalysed by pyrroline-5-carboxylate reductase: proC.
* L-Arginine => L-Ornithine. L-Arginine + H2O <=> L-Ornithine + Urea (R00551, EC 3.5.3.1). Catalysed by arginase: rocF (GLE_4333), rocF (GLE_3211).
* 4-Guanidinobutanamide => 4-Guanidinobutanoate. 4-Guanidinobutanamide + H2O <=> 4-Guanidinobutanoate + Ammonia (R03180, EC 3.5.1.4). Catalysed by amidase: GLE_3761.
* Agmatine => N-Carbamoylputrescine. Agmatine + H2O <=> N-Carbamoylputrescine + Ammonia (R01416, EC 3.5.3.12). Catalysed by agmatine deiminase: GLE_4754.
* N-Carbamoylputrescine => Putrescine. N-Carbamoylputrescine + H2O <=> Putrescine + CO2 + Ammonia (R01152, EC 3.5.1.53). Catalysed by N-carbamoylputrescine amidase: GLE_2931.
* Putrescine => N-Acetylputrescine. Acetyl-CoA + Putrescine <=> CoA + N-Acetylputrescine (R01154, EC 2.3.1.57). Catalysed by diamine N-acetyltransferase: speG (GLE_1429).
* Creatinine => N-Methylhydantoin. Creatinine + H2O <=> N-Methylhydantoin + Ammonia (R02922, EC 3.5.4.21). Catalysed by cytosine/creatinine deaminase: GLE_4525.
* L-Glutamate 5-semialdehyde => L-Glutamate. L-Glutamate 5-semialdehyde + NAD+ + H2O <=> L-Glutamate + NADH + H+ (R00245, EC 1.2.1.88). Catalysed by RHH-type transcriptional regulator, proline utilization regulon repressor / proline dehydrogenase / delta 1-pyrroline-5-carboxylate dehydrogenase: putA.
* (S)-1-Pyrroline-5-carboxylate => L-Glutamate. (S)-1-Pyrroline-5-carboxylate + NAD+ + 2 H2O <=> L-Glutamate + NADH + H+ (R00707, EC 1.2.1.88). Catalysed by RHH-type transcriptional regulator, proline utilization regulon repressor / proline dehydrogenase / delta 1-pyrroline-5-carboxylate dehydrogenase: putA.
* L-Proline => Hydroxyproline. L-Proline + 2-Oxoglutarate + Oxygen <=> Hydroxyproline + Succinate + CO2 (R01252, EC 1.14.11.2). Catalysed by prolyl 4-hydroxylase: GLE_1977.
* L-1-Pyrroline-3-hydroxy-5-carboxylate => Hydroxyproline. Hydroxyproline + NAD+ <=> L-1-Pyrroline-3-hydroxy-5-carboxylate + NADH + H+ (R03291, EC 1.5.1.2). Catalysed by pyrroline-5-carboxylate reductase: proC.
* L-1-Pyrroline-3-hydroxy-5-carboxylate => Hydroxyproline. Hydroxyproline + NADP+ <=> L-1-Pyrroline-3-hydroxy-5-carboxylate + NADPH + H+ (R03293, EC 1.5.1.2). Catalysed by pyrroline-5-carboxylate reductase: proC.
* L-4-Hydroxyglutamate semialdehyde => L-erythro-4-Hydroxyglutamate. L-erythro-4-Hydroxyglutamate + NADH + H+ <=> L-4-Hydroxyglutamate semialdehyde + NAD+ + H2O (R05051, EC 1.2.1.88). Catalysed by RHH-type transcriptional regulator, proline utilization regulon repressor / proline dehydrogenase / delta 1-pyrroline-5-carboxylate dehydrogenase: putA.
* L-erythro-4-Hydroxyglutamate => (4R)-4-Hydroxy-2-oxoglutarate. L-erythro-4-Hydroxyglutamate + 2-Oxoglutarate <=> (4R)-4-Hydroxy-2-oxoglutarate + L-Glutamate (R05052, EC 2.6.1.1). Catalysed by aspartate aminotransferase: GLE_3747.
* L-1-Pyrroline-3-hydroxy-5-carboxylate => L-erythro-4-Hydroxyglutamate. L-1-Pyrroline-3-hydroxy-5-carboxylate + NAD+ + 2 H2O <=> L-erythro-4-Hydroxyglutamate + NADH + H+ (R04444, EC 1.2.1.88). Catalysed by RHH-type transcriptional regulator, proline utilization regulon repressor / proline dehydrogenase / delta 1-pyrroline-5-carboxylate dehydrogenase: putA.
* L-1-Pyrroline-3-hydroxy-5-carboxylate => L-erythro-4-Hydroxyglutamate. L-1-Pyrroline-3-hydroxy-5-carboxylate + NADP+ + 2 H2O <=> L-erythro-4-Hydroxyglutamate + NADPH + H+ (R04445, EC 1.2.1.88). Catalysed by RHH-type transcriptional regulator, proline utilization regulon repressor / proline dehydrogenase / delta 1-pyrroline-5-carboxylate dehydrogenase: putA.
* Peptide => L-Proline. Peptide + H2O <=> L-Proline + Peptide (R00135, EC 3.4.11.5). Catalysed by proline iminopeptidase: pip (GLE_3423), pip (GLE_3881).

[Modules complete in this genome]
* Proline biosynthesis, glutamate => proline (M00015)
* Proline degradation, proline => glutamate (M00970)
